SRR9222348.asm1 (Gibbons-Lab/2021_microbiome_course_data): Transport, Outer Membrane
Organism: an organism or community that the file does not name
32 reactions and 10 genes.
The model file names no subsystems; reactions are grouped by the subsystem or pathway that their identifiers have in BiGG, VMH, KEGG or MetaCyc, so a group may be only a fragment of its pathway.

1. 2 5 diketo D gluconate transport via diffusion  extracellular to periplasm (25DKGLCNtex)
   2,5-diketo-D-gluconate [extracellular space] <-> 2,5-diketo-D-gluconate [periplasm]

2. 3-methylbutanoic acid transport via diffusion (extracellular to periplasm) (3MBtex)
   3-Methylbutanoic acid [extracellular space] <-> 3-Methylbutanoic acid [periplasm]
   Genes: k141_594_11
   MetaNetX MNXR94918

3. 4-Hydroxybenzoate transport (extracellular) (4HBZtex)
   4-Hydroxybenzoate [extracellular space] <-> 4-Hydroxybenzoate [periplasm]
   Genes: k141_594_11
   MetaNetX MNXR95013

4. Ampicilin transport  extracellular (APCtex)
   Ampicillin [extracellular space] <-> Ampicillin [periplasm]

5. Benzoate transport via diffusion (extracellular to periplasm) (BZtex)
   Benzoate [extracellular space] <-> Benzoate [periplasm]
   Genes: k141_594_11
   Rhea 32811, 32812; MetaNetX MNXR96370

6. L Carnosine transport via diffusion  extracellular to periplasm (CARNtex)
   L-Carnosine [extracellular space] <-> L-Carnosine [periplasm]

7. Chloramphenicol transport via TolC system (CMtpp)
   Chloramphenicol [periplasm] + H+ [periplasm] -> Chloramphenicol [extracellular space] + H+ [cytosol]
   Genes: k141_402_22 or (k141_304_12 and k141_846_2) or (k141_304_12 and k141_862_6) or (k141_304_12 and k141_846_2 and k141_846_3)
   MetaNetX MNXR96809

8. Co transport via diffusion (extracellular to periplasm) (COt_1)
   Carbon monoxide [extracellular space] <-> Carbon monoxide [periplasm]
   Genes: none (spontaneous)
   MetaNetX MNXR96863

9. Cromate transport via diffusion (extracellular to periplasm) (CRO4tex)
   Chromate [extracellular space] <-> Chromate [periplasm]
   Genes: k141_594_11
   Rhea 32819, 32820; MetaNetX MNXR96914

10. Deoxyadenosine transport via diffusion (extracellular to periplasm) (DADNtex)
   Deoxyadenosine [extracellular space] <-> Deoxyadenosine [periplasm]
   MetaNetX MNXR97081

11. Deoxycytidine transport via diffusion (extracellular to periplasm) (DCYTtex)
   Deoxycytidine [extracellular space] <-> Deoxycytidine [periplasm]
   MetaNetX MNXR97208

12. Doxorubicin transport via TolC system (DOXRBCNtpp)
   Doxorubicin [periplasm] + H+ [periplasm] -> Doxorubicin [extracellular space] + H+ [cytosol]
   Genes: (k141_304_12 and k141_846_2) or (k141_304_12 and k141_862_6)
   MetaNetX MNXR97761

13. Deoxyuridine transport via diffusion (extracellular to periplasm) (DURItex)
   Deoxyuridine [extracellular space] <-> Deoxyuridine [periplasm]
   MetaNetX MNXR97819

14. Ferric-dicitrate transport via ton system (extracellular) (FE3DCITtonex)
   Fe(III)dicitrate [extracellular space] + H+ [periplasm] -> Fe(III)dicitrate [periplasm] + H+ [cytosol]
   Genes: k141_124_14
   MetaNetX MNXR99509

15. Fe-enterobactin transport via ton system (extracellular) (FEENTERtonex)
   Fe-enterobactin [extracellular space] + H+ [periplasm] -> Fe-enterobactin [periplasm] + H+ [cytosol]
   Genes: k141_1056_7 or k141_534_42
   MetaNetX MNXR99549

16. Fusidic acid transport via TolC system (FUSAtpp)
   Fusidic acid [periplasm] + H+ [periplasm] -> Fusidic acid [extracellular space] + H+ [cytosol]
   Genes: (k141_304_12 and k141_846_2) or (k141_304_12 and k141_862_6)
   MetaNetX MNXR99718

17. Guanine transport via diffusion (extracellular to periplasm) (GUAtex)
   Guanine [extracellular space] <-> Guanine [periplasm]
   Genes: k141_594_11
   MetaNetX MNXR100465

18. Maltohexaose transport via diffusion (extracellular to periplasm) irreversible (MALTHXtexi)
   Maltohexaose [extracellular space] -> Maltohexaose [periplasm]
   MetaNetX MNXR101354

19. M xylene  outer membrane porin transport (M_Xylt1)
   M-Xylene [extracellular space] <-> M-Xylene [periplasm]
   MetaNetX MNXR101794

20. Nitrogen exchange, diffusion (extra-organism to periplasm) (N2tex)
   Nitrogen [extracellular space] <-> Nitrogen [periplasm]
   Genes: k141_594_11
   MetaNetX MNXR101799

21. Oxalate:Formate antiporter (extracellular to periplasm) (OXFOtex)
   Oxalate [extracellular space] <-> Oxalate [periplasm]
   Genes: k141_594_11
   MetaNetX MNXR102238

22. Heme ton dependend transport system  extracellular to periplasm (PHEMEtonex)
   H+ [periplasm] + Protoheme [extracellular space] -> H+ [cytosol] + Protoheme [periplasm]
   Genes: k141_124_14

23. Pentanoate transport via diffusion (extracellular to periplasm) (PTAtex)
   Pentanoate [extracellular space] <-> Pentanoate [periplasm]
   Genes: k141_594_11
   MetaNetX MNXR103320

24. P xylene  outer membrane porin transport (P_Xylt1)
   P-methyltoluene [extracellular space] <-> P-methyltoluene [periplasm]
   MetaNetX MNXR103388

25. Salmochelin S4 Fe III transport via ton system extracellular (SALCHS4FEtonex)
   H+ [periplasm] + Salmochelin-S4-Fe-III [extracellular space] -> H+ [cytosol] + Salmochelin-S4-Fe-III [periplasm]
   Genes: k141_1056_7 or k141_534_42 or k141_57_43
   MetaNetX MNXR104258

26. Siroheme ton dependend transport system  extracellular to periplasm (SHEMEtonex)
   H+ [periplasm] + Siroheme [extracellular space] -> H+ [cytosol] + Siroheme [periplasm]
   Genes: k141_124_14

27. Trinitrotoluene transport via diffusion  extracellular to periplasm  irreversible (TNTtex)
   2 4 6 Trinitrotoluene [extracellular space] -> 2 4 6 Trinitrotoluene [periplasm]

28. Toluene  outer membrane porin transport (TOLtex)
   Toluene [extracellular space] <-> Toluene [periplasm]
   Genes: k141_594_11
   MetaNetX MNXR104917

29. Tetracycline transport via TolC system (TTRCYCtpp)
   H+ [periplasm] + Tetracycline [periplasm] -> H+ [cytosol] + Tetracycline [extracellular space]
   Genes: k141_402_22 or (k141_304_12 and k141_846_2) or (k141_304_12 and k141_862_6) or (k141_304_12 and k141_846_2 and k141_846_3)
   MetaNetX MNXR104977

30. Uridine transport via diffusion (extracellular to periplasm) (URItex)
   Uridine [extracellular space] <-> Uridine [periplasm]
   MetaNetX MNXR105165

31. Novobiocin transport via diffusion (extracellular to periplasm) (NOVBCNtex)
   Novobiocin [extracellular space] <-> Novobiocin [periplasm]
   Genes: none (spontaneous)
   Rhea 35175, 35176; MetaNetX MNXR102008

32. Novobiocin transport via TolC system (NOVBCNtpp)
   H+ [periplasm] + Novobiocin [periplasm] -> H+ [cytosol] + Novobiocin [extracellular space]
   Genes: (k141_304_12 and k141_846_2) or (k141_304_12 and k141_862_6)
   MetaNetX MNXR102009